# Chlorocyclohexane and chlorobenzene degradation - Salmonella enterica subsp. enterica serovar Thompson
KEGG pathway sene00361
Organism: Salmonella enterica subsp. enterica serovar Thompson (Prokaryotes > Bacteria > Enterobacteria > Salmonella)
Genes are placed on KEGG's reference pathway by orthology. The organism may not use every step.
Class: Metabolism > Xenobiotics biodegradation and metabolism

[Reactions]
2,5-Dichloro-carboxymethylenebut-2-en-4-olide => 2,5-Dichloro-4-oxohex-2-enedioate. 2,5-Dichloro-carboxymethylenebut-2-en-4-olide + H2O <=> 2,5-Dichloro-4-oxohex-2-enedioate (R06835, EC 3.1.1.45). Catalysed by carboxymethylenebutenolidase: IA1_19280.
Chloroacetic acid => Glycolate. Chloroacetic acid + H2O <=> Glycolate + Hydrochloric acid (R05287, EC 3.8.1.3). Catalysed by haloacetate dehalogenase: IA1_01805.
cis-2-Chloro-4-carboxymethylenebut-2-en-1,4-olide => 2-Chloromaleylacetate. cis-2-Chloro-4-carboxymethylenebut-2-en-1,4-olide + H2O <=> 2-Chloromaleylacetate (R05511, EC 3.1.1.45). Catalysed by carboxymethylenebutenolidase: IA1_19280.
trans-4-Carboxymethylenebut-2-en-4-olide => 2-Maleylacetate. trans-4-Carboxymethylenebut-2-en-4-olide + H2O <=> 2-Maleylacetate (R06838, EC 3.1.1.45). Catalysed by carboxymethylenebutenolidase: IA1_19280.
cis-4-Carboxymethylenebut-2-en-4-olide => 2-Maleylacetate. cis-4-Carboxymethylenebut-2-en-4-olide + H2O <=> 2-Maleylacetate (R03893, EC 3.1.1.45). Catalysed by carboxymethylenebutenolidase: IA1_19280.
Protoanemonin => cis-Acetylacrylate. Protoanemonin + H2O <=> cis-Acetylacrylate (R05510, EC 3.1.1.45). Catalysed by carboxymethylenebutenolidase: IA1_19280.
2,3,5-Trichlorodienelactone => 2,3,5-Trichloromaleylacetate. 2,3,5-Trichlorodienelactone + H2O <=> 2,3,5-Trichloromaleylacetate (R09136, EC 3.1.1.45). Catalysed by carboxymethylenebutenolidase: IA1_19280.
